# Cardiolipin Biosynthesis CL(22:6(4Z,7Z,10Z,13Z,16Z,19Z)/14:0/18:1(9Z)/16:1(9Z)) (SMP0229995)

Organism: Homo sapiens
Category: Metabolite Pathway / Metabolic

## Summary
Cardiolipin (CL) is an important component of the inner mitochondrial membrane where it constitutes about 20% of the total lipid composition. It is essential for the optimal function of numerous enzymes that are involved in mitochondrial energy metabolism (Wikipedia). Cardiolipin biosynthesis occurs mainly in the mitochondria, but there also exists an alternative synthesis route for CDP-diacylglycerol that takes place in the endoplasmic reticulum. This second route may supplement this pathway. All membrane-localized enzymes are coloured dark green in the image. First, dihydroxyacetone phosphate (or glycerone phosphate) from glycolysis is used by the cytosolic enzyme glycerol-3-phosphate dehydrogenase [NAD(+)] to synthesize sn-glycerol 3-phosphate. Second, the mitochondrial outer membrane enzyme glycerol-3-phosphate acyltransferase esterifies an acyl-group to the sn-1 position of sn-glycerol 3-phosphate to form 1-acyl-sn-glycerol 3-phosphate (lysophosphatidic acid or LPA). Third, the enzyme 1-acyl-sn-glycerol-3-phosphate acyltransferase converts LPA into phosphatidic acid (PA or 1,2-diacyl-sn-glycerol 3-phosphate) by esterifying an acyl-group to the sn-2 position of the glycerol backbone. PA is then transferred to the inner mitochondrial membrane to continue cardiolipin synthesis. Fourth, magnesium-dependent phosphatidate cytidylyltransferase catalyzes the conversion of PA into CDP-diacylglycerol. Fifth, CDP-diacylglycerol--glycerol-3-phosphate 3-phosphatidyltransferase synthesizes phosphatidylglycerophosphate (PGP). Sixth, phosphatidylglycerophosphatase and protein-tyrosine phosphatase dephosphorylates PGP to form phosphatidylglycerol (PG). Last, cardiolipin synthase catalyzes the synthesis of cardiolipin by transferring a phosphatidyl group from a second CDP-diacylglycerol to PG. It requires a divalent metal cation cofactor.

## Reactions among these elements
1. Dihydroxyacetone phosphate + NADH => Glycerol 3-phosphate + NAD; catalyst: Glycerol-3-phosphate dehydrogenase [NAD(+)], cytoplasmic (GPD1)
2. Docosahexaenoyl-CoA + Glycerol 3-phosphate => Coenzyme A + LysoPA(22:6(4Z,7Z,10Z,13Z,16Z,19Z)/0:0); catalyst: Glycerol-3-phosphate acyltransferase (GPAM)

## Proteins
Glycerol-3-phosphate dehydrogenase [NAD(+)], cytoplasmic (GPD1, P21695); 1-Acyl-sn-glycerol-3-phosphate acyltransferase epsilon (AGPAT5, Q9NUQ2); Phosphatidate cytidylyltransferase 2 (CDS2, O95674); CDP-diacylglycerol--glycerol-3-phosphate 3-phosphatidyltransferase, mitochondrial (PGS1, Q32NB8); Phosphatidylglycerophosphatase and protein-tyrosine phosphatase 1 (PTPMT1, Q8WUK0); Cardiolipin synthase (CRLS1, Q9UJA2); Glycerol-3-phosphate acyltransferase

## Genes in the diagram
GPAM

## Metabolites
CDP-DG(18:1(9Z)/16:1(9Z)); Coenzyme A; Cytidine monophosphate; Cytidine triphosphate; Dihydroxyacetone phosphate; Docosahexaenoyl-CoA; Glycerol 3-phosphate; Hydrogen Ion; LysoPA(22:6(4Z,7Z,10Z,13Z,16Z,19Z)/0:0); NAD; NADH; PA(22:6(4Z,7Z,10Z,13Z,16Z,19Z)/14:0); PG(16:0/16:0); Phosphate; Pyrophosphate; Tetradecanoyl-CoA ; Water

## References
PMID 16678169, PMID 21173190, PMID 22409430, PMID 18238778, PMID 16460752, PMID 24549054, PMID 7772607, PMID 14702039, PMID 17974005